A KEGG organism pathway
Organism: Sphingobium sp. SYK-6 (Prokaryotes > Bacteria > Alphaproteobacteria > Sphingobium)
Derived from the reference map by orthology, which does not show that the pathway is active here.

## Genes
- ligA (SLG_11790): DNA ligase [K01972; EC 6.5.1.2]
- polA (SLG_03690): DNA polymerase I [K02335; EC 2.7.7.7]
- uvrD (SLG_13570): DNA helicase II [K03657; EC 5.6.2.4]
- SLG_p_01220: hypothetical protein [K03657; EC 5.6.2.4]
- uvrA (SLG_31950): UvrABC system protein A [K03701]
- uvrB (SLG_04920): UvrABC system protein B [K03702]
- uvrC (SLG_22870): UvrABC system protein C [K03703]
- mfd (SLG_24280): transcription-repair-coupling factor [K03723; EC 5.6.2.4]

This pathway is Nucleotide excision repair - Sphingobium sp. SYK-6.
KEGG pathway ssy03420
Class: Genetic Information Processing > Replication and repair
